Glycine, serine and threonine metabolism in an organism or community that the file does not name
Subsystem of SRR9274651.asm1 (Gibbons-Lab/2021_microbiome_course_data), a genome-scale metabolic model of an organism or community that the file does not name. It holds 7 reactions and 6 genes.
The model file names no subsystems; reactions are grouped by the subsystem or pathway that their identifiers have in BiGG, VMH, KEGG or MetaCyc, so a group may be only a fragment of its pathway.

1. CHOLD3
   Choline + NADP+ => Betaine aldehyde + H+ + NADPH  (cytosol)
   Genes: k141_11_293 or k141_7_72

2. Betaine-aldehyde dehydrogenase (BETALDHx), EC 1.2.1.8
   Betaine aldehyde + H2O + NAD+ => Glycine betaine + 2 H+ + NADH  (cytosol)

3. Glycine-cleavage complex (GCCa), EC 1.4.4.2
   Glycine + H+ + Lipoylprotein S2X => S Aminomethyldihydrolipoylprotein CH6NS2X + CO2  (cytosol)
   Genes: k141_4_16

4. 2-Oxobutanoate dehydrogenase, cytosolic (OBDHc)
   2-Oxobutanoate + CoA + NAD+ => CO2 + NADH + Propanoyl-CoA  (cytosol)
   Genes: k141_16_61

5. SERDA
   L-Serine => 2-aminoprop-2-enoate + H2O + H+  (cytosol)
   Genes: k141_11_5

6. APDH
   2-aminoprop-2-enoate + H2O + H+ => Ammonium + Pyruvate  (cytosol)

7. L-serine ammonia-lyase (SER_AL), EC 4.3.1.15, 4.3.1.17, 4.3.1.19
   L-Serine => H+ + Ammonia + Pyruvate  (cytosol)
   Genes: k141_23_2